AGORA2 Escherichia coli 2780750: Pentose and glucuronate interconversions
Organism: Escherichia coli 2780750
32 reactions and 50 genes.

reaction | equation | compartment | EC | gene rule | PMID
2-dehydro-3-deoxy-D-pentonate aldolase | 2-Dehydro-3-deoxy-L-pentonate <=> glycolaldehyde + Pyruvate | cytosol | - | WP_001198722.1 | -
2-Dehydro-3-deoxy-D-fuconate glycolaldehyde | 2-Dehydro-3-deoxy-D-fuconate <=> (R)-lactaldehyde + Pyruvate | cytosol | - | WP_001198722.1 | -
lacaldehyde reductase (R-propane-1,2-diol forming) | proton + (R)-lactaldehyde + Nicotinamide adenine dinucleotide - reduced <=> (R)-propane-1,2-diol + Nicotinamide adenine dinucleotide | cytosol | 1.1.1.77 | EC2780750_RS15100 or WP_001402508.1 | -
Lacaldehyde reductase (R-propane-1,2-diol forming), NADPH | proton + (R)-lactaldehyde + Nicotinamide adenine dinucleotide phosphate - reduced <=> (R)-propane-1,2-diol + Nicotinamide adenine dinucleotide phosphate | cytosol | 1.1.1.21 | WP_001058807.1 | -
arabinose-5-phosphate isomerase | D-ribulose 5-phosphate(2-) <=> D-Arabinose 5-phosphate | cytosol | 5.3.1.13 | EC2780750_RS17715 or EC2780750_RS15470 | -
ATP:D-arabinose 5-phosphotransferase | D-Arabinose + ATP <=> ADP + D-Arabinose 5-phosphate + proton | cytosol | - | WP_000127091.1 or EC2780750_RS20305 | -
L-Arabitol:NAD+ 1-oxidoreductase | L-arabinitol + Nicotinamide adenine dinucleotide <=> L-arabinose + proton + Nicotinamide adenine dinucleotide - reduced | cytosol | - | WP_001058807.1 | -
L-arabinitol:NADP oxidoreductase | L-arabinitol + Nicotinamide adenine dinucleotide phosphate <=> L-arabinose + proton + Nicotinamide adenine dinucleotide phosphate - reduced | cytosol | 1.1.1.21 | WP_001058807.1 | -
L-arabinose isomerase | L-arabinose <=> L-Ribulose | cytosol | 5.3.1.4 | (EC2780750_RS00845 or WP_000151734.1) or (WP_001170701.1 or EC2780750_RS08730 or EC2780750_RS11420) | -
altronate hydrolase | D-Altronate => 2-Dehydro-3-deoxy-D-gluconate + Water | cytosol | 4.2.1.7 | WP_001199376.1 or EC2780750_RS16885 | -
2-dehydro-3-deoxygluconokinase | 2-Dehydro-3-deoxy-D-gluconate + ATP => 2-Dehydro-3-deoxy-D-gluconate 6-phosphate + ADP + proton | cytosol | 2.7.1.178, 2.7.1.45 | EC2780750_RS19370 | -
2-deoxy-D-gluconate 3-dehydrogenase | 2-Dehydro-3-deoxy-D-gluconate + Nicotinamide adenine dinucleotide <=> 2,5-Diketo-3-deoxy-D-gluconate + proton + Nicotinamide adenine dinucleotide - reduced | cytosol | - | EC2780750_RS15465 or WP_000603518.1 | -
2-deoxy-D-gluconate 3-dehydrogenase | 2-Deoxy-D-gluconate + Nicotinamide adenine dinucleotide <=> 3-Dehydro-2-deoxy-D-gluconate + proton + Nicotinamide adenine dinucleotide - reduced | cytosol | - | WP_000603518.1 or EC2780750_RS15465 | -
D ribose aldose ketose isomerase | D-ribose <=> D-ribulose | cytosol | - | EC2780750_RS07645 | -
L-Galactono-1,4-lactone:oxygen 3-oxidoreductase | L-Galactono-1,4-lactone + O2 <=> L-ascorbate + Hydrogen peroxide + proton | cytosol | - | WP_000853970.1 | -
D-Galactono-1,4-lactone hydroxyacylhydrolase | gamma-D-Galactonolactone + Water <=> D-Galactonate + proton | cytosol | - | WP_000635545.1 | -
ATP:D-galacturonate 1-phosphotransferase | ATP + D-Galacturonate <=> ADP + D-Galacturonate 1-phosphate | cytosol | - | WP_001295424.1 | -
glucuronate isomerase (D-glucuronate) | D-glucuronate <=> D-Fructuronate | cytosol | 5.3.1.12 | (WP_001666745.1 or EC2780750_RS16890) or WP_001567688.1 | -
Mannonate oxidoreductase | D-Mannonate + Nicotinamide adenine dinucleotide <=> D-Fructuronate + proton + Nicotinamide adenine dinucleotide - reduced | cytosol | 1.1.1.57 | EC2780750_RS00055 or WP_000527781.1 or WP_000208181.1 or EC2780750_RS10875 or WP_000848214.1 | -
glucuronate isomerase (D-galacturonate) | D-Galacturonate <=> D-Tagaturonate | cytosol | 5.3.1.12 | (EC2780750_RS16890 or WP_001666745.1) or WP_001567688.1 | -
tagaturonate reductase | D-Altronate + Nicotinamide adenine dinucleotide <=> proton + Nicotinamide adenine dinucleotide - reduced + D-Tagaturonate | cytosol | 1.1.1.58 | WP_000854624.1 or EC2780750_RS10735 | -
3-keto-L-gulonate 6-phosphate decarboxylase | 3-keto-L-gulonate-6-phosphate + proton => Carbon dioxide + L-Xylulose 5-phosphate | cytosol | 4.1.1.85 | EC2780750_RS23090 | -
L-ribulose-5-phosphate 3-epimerase | L-Ribulose 5-phosphate <=> L-Xylulose 5-phosphate | cytosol | 5.1.3.22, 5.-.-.- | 1116015.3.3672_38.peg | -
D-mannonate hydrolyase | D-Mannonate => 2-Dehydro-3-deoxy-D-gluconate + Water | cytosol | 4.2.1.8 | EC2780750_RS00050 or WP_001724391.1 | -
ATP:D-ribulose-5-phosphate 1-phosphotransferase | ATP + D-ribulose 5-phosphate(2-) <=> ADP + proton + D-Ribulose 1,5-bisphosphate | cytosol | 2.7.1.19 | WP_001274680.1 or (EC2780750_RS22290 or EC2780750_RS00465) | -
L-ribulose-phosphate 4-epimerase | L-Ribulose 5-phosphate <=> D-xylulose 5-phosphate(2-) | cytosol | 5.1.3.4 | EC2780750_RS00840 or WP_000888668.1 | -
Rhamnulokinase | ATP + L-xylulose <=> ADP + proton + L-Xylulose 1-phosphate | cytosol | 2.7.1.5 | WP_000144052.1 or EC2780750_RS21405 | -
UDP-glucose 4,6-hydro-lyase (UDP-4-dehydro-6-deoxy-D-glucose-forming) | UDPglucose <=> Water + UDP-4-dehydro-6-deoxy-D-glucose | cytosol | - | WP_001724391.1 or EC2780750_RS00050 | -
UDPglucoseNAD+ oxidoreductase | Water + 2 Nicotinamide adenine dinucleotide + UDPglucose <=> 3 proton + 2 Nicotinamide adenine dinucleotide - reduced + UDP-D-glucuronate | cytosol | 1.1.1.22 | WP_001567691.1 or EC2780750_RS11305 | -
xylose isomerase | aldehydo-D-xylose <=> D-xylulose | cytosol | 5.3.1.5 | (WP_001149592.1 or EC2780750_RS19635) or (EC2780750_RS22130 or WP_000789985.1) | -
3-Dehydro-L-gulonate:NAD+ 2-oxidoreductase | 3-dehydro-L-gulonate + Nicotinamide adenine dinucleotide phosphate <=> (4R,5S)-4,5,6-trihydroxy-2,3-dioxohexanoate + proton + Nicotinamide adenine dinucleotide phosphate - reduced | cytosol | 1.1.1.130 | EC2780750_RS19690 or EC2780750_RS19690 | -
2,3 dioxo-L-gulonate reductase | (4R,5S)-4,5,6-trihydroxy-2,3-dioxohexanoate + proton + Nicotinamide adenine dinucleotide - reduced => 3-dehydro-L-gulonate + Nicotinamide adenine dinucleotide | cytosol | 1.1.1.- | EC2780750_RS19690 or EC2780750_RS19690 | -

Genes: WP_001198722.1, EC2780750_RS19690, EC2780750_RS17715, EC2780750_RS15470, WP_001058807.1, WP_001199376.1, EC2780750_RS16885, WP_000127091.1, EC2780750_RS20305, EC2780750_RS00845, WP_000151734.1, WP_001170701.1, EC2780750_RS08730, EC2780750_RS11420, EC2780750_RS19370, EC2780750_RS15465, WP_000603518.1, EC2780750_RS07645, WP_000853970.1, WP_000635545.1, WP_001295424.1, WP_001666745.1, EC2780750_RS16890, WP_001567688.1, EC2780750_RS23090, EC2780750_RS15100, WP_001402508.1, EC2780750_RS00055, WP_000527781.1, WP_000208181.1, EC2780750_RS10875, WP_000848214.1, EC2780750_RS00050, WP_001724391.1, WP_001274680.1, EC2780750_RS22290, EC2780750_RS00465, 1116015.3.3672_38.peg, EC2780750_RS00840, WP_000888668.1, WP_000144052.1, EC2780750_RS21405, WP_000854624.1, EC2780750_RS10735, WP_001567691.1, EC2780750_RS11305, WP_001149592.1, EC2780750_RS19635, EC2780750_RS22130, WP_000789985.1